Alternate Carbon, Levulinate Metabolism in an organism or community that the file does not name
Subsystem of SRR9205770.asm1 (Gibbons-Lab/2021_microbiome_course_data), a genome-scale metabolic model of an organism or community that the file does not name. It holds 7 reactions and 2 genes.
The model file names no subsystems; reactions are grouped by the subsystem or pathway that their identifiers have in BiGG, VMH, KEGG or MetaCyc, so a group may be only a fragment of its pathway.

- 4 Oxopentanoate + ATP + CoA -> 4 Oxopentanoyl CoA + AMP + Diphosphate in the cytosol. Levulinate CoA ligase, encoded by k141_74_12.
- 4 Oxopentanoyl CoA + H+ + NADH -> 4 Hydroxypentanoyl CoA + NAD+ in the cytosol. 4 Oxopentanoyl CoA 4 dehydrogenase (NAD), encoded by k141_36_54.
- 4 Hydroxypentanoyl CoA + ATP -> 4 Phosphooxypentanoyl CoA + ADP + H+ in the cytosol. 4 Hydroxypentanoyl CoA kinase, no gene assigned.
- 4 Phosphooxypentanoyl CoA -> 3 Pentenoyl CoA + Phosphate in the cytosol. 4 (Phosphooxy pentanoyl CoA mutase, no gene assigned.
- 3 Pentenoyl CoA <-> 2 Pentenoyl CoA in the cytosol. 4 (Phosphooxy pentanoyl CoA mutase, no gene assigned.
- 2 Pentenoyl CoA + H2O -> 3-Hydroxypentoyl-CoA in the cytosol. 4 (Phosphooxy pentanoyl CoA mutase, no gene assigned.
- 4 Oxopentanoyl CoA + H+ + NADPH -> 4 Hydroxypentanoyl CoA + NADP+ in the cytosol. 4 Oxopentanoyl CoA 4 dehydrogenase (NADP), encoded by k141_36_54.

Genes: k141_36_54, k141_74_12